Oscillatoria-nigro-viridis (paromita98/RECONSTRUCTION-OF-GENOME-SCALE-METABOLIC-MODEL): L-histidine biosynthesis
Organism: an organism or community that the file does not name
11 reactions and 7 genes.

1. 1-(5-phospho-D-ribosyl)-ATP:diphosphate phospho-alpha-D-ribosyl-transferase, EC 2.4.2.17
   ATP + PRPP => PPi + H+ + Phosphoribosyl-ATP  (cytosol)

2. Phosphoribosyl-ATP pyrophosphohydrolase, EC 3.6.1.31
   H2O + Phosphoribosyl-ATP => PPi + 2 H+ + Phosphoribosyl-AMP  (cytosol)
   Genes: NC_019729_1_6242589_6243236

3. 1-(5-phospho-D-ribosyl)-AMP 1,6-hydrolase, EC 3.5.4.19
   H2O + Phosphoribosyl-AMP <=> phosphoribosylformiminoaicar-phosphate  (cytosol)

4. N-(5'-Phospho-D-ribosylformimino)-5-amino-1- (5''-phospho-D-ribosyl)-4-imidazolecarboxamide ketol-isomerase, EC 5.3.1.16
   H+ + phosphoribosylformiminoaicar-phosphate <=> phosphoribulosylformimino-AICAR-phosphate  (cytosol)
   Genes: NC_019729_1_3061783_3061013

5. Imidazole-glycerol-3-phosphate synthase, EC 4.3.2.10
   2 H+ + L-Glutamate + D-erythro-imidazol-glycerol-phosphate + AICAR <=> L-Glutamine + phosphoribulosylformimino-AICAR-phosphate  (cytosol)
   Genes: NC_019729_1_5436707_5436066 and NC_019729_1_5672324_5671560

6. L-Histidinol-phosphate phosphohydrolase, EC 3.1.3.15
   H2O + L-histidinol-phosphate => Phosphate + L-Histidinol  (cytosol)

7. L-Histidinol:NAD+ oxidoreductase, EC 1.1.1.23
   H2O + 2 NAD + L-Histidinol => 3 H+ + 2 NADH + L-Histidine  (cytosol)
   Genes: NC_019729_1_6875103_6873898

8. L-Histidinol:NAD+ oxidoreductase, EC 1.1.1.23
   NAD + L-Histidinol <=> H+ + NADH + L-Histidinal  (cytosol)
   Genes: NC_019729_1_6875103_6873898

9. L-Histidinal:NAD+ oxidoreductase, EC 1.1.1.23
   H2O + NAD + L-Histidinal => 2 H+ + NADH + L-Histidine  (cytosol)
   Genes: NC_019729_1_6875103_6873898

10. 5-Amino-2-oxopentanoate:2-oxoglutarate aminotransferase, EC 2.6.1.9
   2-Oxoglutarate + L-histidinol-phosphate <=> L-Glutamate + imidazole acetol-phosphate  (cytosol)
   Genes: NC_019729_1_684296_683259

11. D-erythro-1-(Imidazol-4-yl)glycerol 3-phosphate hydro-lyase, EC 4.2.1.19
   D-erythro-imidazol-glycerol-phosphate => H2O + imidazole acetol-phosphate  (cytosol)
   Genes: NC_019729_1_6475556_6476161